283734.2283 (emmamglass/PATHGENN): Ubiquinone and other terpenoid-quinone biosynthesis
Organism: Staphylococcus pseudintermedius
21 reactions and 17 genes.
The model file names no subsystems; reactions are grouped by the subsystem or pathway that their identifiers have in BiGG, VMH, KEGG or MetaCyc, so a group may be only a fragment of its pathway.
Gene identifiers with a prefix, such as mhc:MARHY1147, appear to be sequence matches in KEGG and can belong to other species.

1. R05614 (rxn32357_c), EC 2.1.1.64
   2-Octaprenyl-3-methyl-5-hydroxy-6-methoxy-1,4-benzoquinone + S-Adenosyl-L-methionine <=> Ubiquinone-8 + S-Adenosyl-homocysteine + 3 H+  (cytosol)
   Genes: mhc:MARHY1147

2. S-Adenosyl-L-Methionine:3-(All-Trans-Octaprenyl)Benzene-1,2-Diol 2-O-Methyltransferase (rxn03395_c), EC 2.1.1.222
   2-Octaprenyl-6-hydroxyphenol + S-Adenosyl-L-methionine <=> 2-Octaprenyl-6-methoxyphenol + S-Adenosyl-homocysteine + H+  (cytosol)
   Genes: mhc:MARHY1147

3. S-Adenosyl-L-Methionine:3-Polyprenylcatechol 1-O-Methyltransferase; (rxn33220_c), EC 2.1.1.-, 2.1.1.222
   3-Polyprenylcatechol + S-Adenosyl-L-methionine <=> 2-Polyprenyl-6-methoxyphenol + S-Adenosyl-homocysteine + H+  (cytosol)
   Genes: mhc:MARHY1147

4. R08781 (rxn15785_c), EC 2.1.1.114, 2.1.1.64
   2-Polyprenyl-3-methyl-5-hydroxy-6-methoxy-1,4-benzoquinone + S-Adenosyl-L-methionine <=> Q + S-Adenosyl-homocysteine  (cytosol)
   Genes: mhc:MARHY1147

5. R08774 (rxn15783_c), EC 2.1.1.201
   2-Polyprenyl-6-methoxy-1,4-benzoquinone + S-Adenosyl-L-methionine <=> 2-Polyprenyl-3-methyl-6-methoxy-1,4-benzoquinone + S-Adenosyl-homocysteine + H+  (cytosol)
   Genes: nir:NSED_00455 or ssd:SPSINT_1172

6. S-Adenosyl-L-Methione:Demethylmenaquinone Methyltransferase (rxn06831_c), EC 2.1.1.163
   2dmmq7 + S-Adenosyl-L-methionine <=> S-Adenosyl-homocysteine + H+ + mql7  (cytosol)
   Genes: nir:NSED_00455 or ssd:SPSINT_1172

7. S-adenosyl-L-methione:demethylmenaquinol methyltransferase (rxn16584_c), EC 2.1.1.163
   Demethylmenaquinol + S-Adenosyl-L-methionine <=> S-Adenosyl-homocysteine + H+ + Menaquinol  (cytosol)
   Genes: nir:NSED_00455 or ssd:SPSINT_1172

8. Nadh:Menaquinone Oxidoreductase (rxn11156_c), EC 1.6.5.2
   mql7 + NADH + H+ <=> Menaquinol + NAD  (cytosol)
   Genes: bmyo:BG05_2706

9. Tyrosine Transaminase (rxn37937_c), EC 2.6.1.1, 2.6.1.5, 2.6.1.57
   2-Oxoglutarate + L-Tyrosine <=> L-Glutamate + p-hydroxyphenylpyruvate  (cytosol)
   Genes: sdt:SPSE_2019 or sdt:SPSE_0248 or got:AXE85_04365 or mdv:C5Q96_00430

10. rxn03397_c, EC 2.1.1.201
   2-Octaprenyl-6-methoxy-1,4-benzoquinone + S-Adenosyl-L-methionine => 2-Octaprenyl-3-methyl-6-methoxy-1,4-benzoquinone + S-Adenosyl-homocysteine + H+  (cytosol)
   Genes: nir:NSED_00455 or ssd:SPSINT_1172

11. 4-Hydroxybenzoyl-CoA hydrolase (rxn00965_c), EC 3.1.2.23
   4-Hydroxybenzoyl-CoA + H2O => 4-Hydroxybenzoate + CoA + H+  (cytosol)
   Genes: micc:AUP74_00187

12. chorismate pyruvate-lyase (4-hydroxybenzoate-forming) (rxn00966_c), EC 4.1.3.40
   Pyruvate + 4-Hydroxybenzoate => Chorismate  (cytosol)

13. Menf (rxn19940_c), EC 5.4.4.2, 5.4.99.6
   Chorismate <=> Isochorismate  (cytosol)
   Genes: sdt:SPSE_1769

14. Sephchc Synthase (rxn17648_c), EC 2.2.1.9
   2-Oxoglutarate + H+ + Isochorismate => CO2 + 2-Succinyl-5-enolpyruvyl-6-hydroxy-3-cyclohexene-1-carboxylate  (cytosol)
   Genes: ssd:SPSINT_0740

15. 5-Enolpyruvoyl-6-Hydroxy-2-Succinylcyclohex-3-Ene-1-Carboxylate Pyruvate-Lyase [(1R,6R)-6-Hydroxy-2-Succinylcyclohexa-2,4-Diene-1-Carboxylate-Forming] (rxn25492_c), EC 4.2.99.20
   2-Succinyl-5-enolpyruvyl-6-hydroxy-3-cyclohexene-1-carboxylate => Pyruvate + SHCHC  (cytosol)
   Genes: sdt:SPSE_1767

16. (1R,6R)-6-hydroxy-2-succinylcyclohexa-2,4-diene-1-carboxylate hydrolyase (2-succinylbenzoate-forming) (rxn20471_c), EC 4.2.1.113
   SHCHC => Succinylbenzoate + H2O  (cytosol)
   Genes: sdt:SPSE_1002

17. O-Succinylbenzoate:CoA ligase (AMP-forming) (rxn02831_c), EC 6.2.1.26
   Succinylbenzoate + ATP + CoA => Succinylbenzoyl-CoA + PPi + AMP + H+  (cytosol)
   Genes: ssd:SPSINT_1556

18. Naphthoate Synthase (rxn32673_c), EC 4.1.3.36
   Succinylbenzoyl-CoA + H+ <=> H2O + 1,4-Dihydroxy-2-naphthoyl-CoA  (cytosol)
   Genes: ssd:SPSINT_0742

19. 1,4-dihydroxy-2-naphthoyl-CoA hydrolase (rxn25494_c), EC 3.1.2.28
   1,4-Dihydroxy-2-naphthoyl-CoA + H2O => 1-4-Dihydroxy-2-naphthoate + CoA + H+  (cytosol)
   Genes: ssd:SPSINT_0627

20. rxn04673 (rxn04673_c), EC 2.5.1.-
   Phytyl diphosphate + 1-4-Dihydroxy-2-naphthoate => Demethylphylloquinone + CO2 + PPi + 2 H+  (cytosol)
   Genes: ssd:SPSINT_0738

21. rxn04674 (rxn04674_c), EC 2.1.1.163
   Demethylphylloquinone + S-Adenosyl-L-methionine => Vitamin K1 + S-Adenosyl-homocysteine + H+  (cytosol)
   Genes: nir:NSED_00455 or ssd:SPSINT_1172